Path2Models BMID000000141287: Galactose metabolism
Organism: Chlamydophila pneumoniae CWL029
7 reactions and 2 genes.
The model assigns no subsystems; reactions are grouped by the KEGG pathway of their KEGG reaction, so a group may be only a fragment of its pathway. Arrows are two-way because the pipeline did not curate directions.

1. ATP:D-tagatose-6-phosphate 1-phosphotransferase, EC 2.7.1.11, 2.7.1.144, 2.7.1.145, 2.7.1.56
   H(+) + D-tagatose 1,6-bisphosphate + ADP ⇌ ATP + D-tagatofuranose 6-phosphate(2-)  (intracellular)
   Genes: CPn0208

2. CTP:D-Tagatose 6-phosphate 1-phosphotransferase, EC 2.7.1.11
   2 H(+) + D-tagatose 1,6-bisphosphate + CDP ⇌ CTP(3-) + D-tagatofuranose 6-phosphate(2-)  (intracellular)
   Genes: CPn0208

3. UTP:D-Tagatose 6-phosphate 1-phosphotransferase, EC 2.7.1.11
   2 H(+) + D-tagatose 1,6-bisphosphate + UDP ⇌ UTP (3-) + D-tagatofuranose 6-phosphate(2-)  (intracellular)
   Genes: CPn0208

4. ITP:D-Tagatose 6-phosphate 1-phosphotransferase, EC 2.7.1.11
   2 H(+) + D-tagatose 1,6-bisphosphate + IDP ⇌ ITP(3-) + D-tagatofuranose 6-phosphate(2-)  (intracellular)
   Genes: CPn0208

5. UTP:alpha-D-galactose-1-phosphate uridylyltransferase, EC 2.7.7.10
   H(+) + diphosphate(3-) + UDP-alpha-D-galactose ⇌ H(+) + UTP (3-) + alpha-D-galactose 1-phosphate(2-)  (intracellular)
   Genes: MetaCyc_GHEY_892_MONOMER

6. UTP:alpha-D-glucose-1-phosphate uridylyltransferase, EC 2.7.7.9
   H(+) + diphosphate(3-) + UDP-D-glucose(2-) ⇌ H(+) + UTP (3-) + alpha-D-glucose 1-phosphate(2-)  (intracellular)
   Genes: MetaCyc_GHEY_892_MONOMER

7. alpha-D-Glucose 1-phosphate 1,6-phosphomutase, EC 5.4.2.10, 5.4.2.2, 5.4.2.5, 5.4.2.6, 5.4.2.8
   alpha-D-glucose 6-phosphate(2-) ⇌ alpha-D-glucose 1-phosphate(2-)  (intracellular)